One subsystem of EMBL GEMs Parapedobacter koreensis Jip14, a genome-scale metabolic model of Parapedobacter koreensis Jip14: 20 reactions and 27 genes.
The model file names no subsystems; reactions are grouped by the subsystem or pathway that their identifiers have in BiGG, VMH, KEGG or MetaCyc, so a group may be only a fragment of its pathway.

1. 3-deoxy-D-arabino-heptulosonate 7-phosphate synthetase, EC 2.5.1.54
   D-Erythrose 4-phosphate + H2O + Phosphoenolpyruvate -> 2-Dehydro-3-deoxy-D-arabino-heptonate 7-phosphate + Phosphate  (cytosol)
   Genes: WP_090608618.1

2. 3-dehydroquinate synthase, EC 4.2.3.4
   2-Dehydro-3-deoxy-D-arabino-heptonate 7-phosphate -> 3-Dehydroquinate + Phosphate  (cytosol)
   Genes: WP_090601969.1 or WP_090605949.1

3. 3-dehydroquinate dehydratase, irreversible, EC 4.2.1.10
   3-Dehydroquinate -> 3-Dehydroshikimate + H2O  (cytosol)
   Genes: WP_090603395.1

4. Shikimate dehydrogenase, EC 1.1.1.282
   3-Dehydroshikimate + H+ + NADPH <-> NADP+ + Shikimate  (cytosol)
   Genes: WP_090606243.1

5. Shikimate kinase, EC 2.7.1.71
   ATP + Shikimate -> ADP + H+ + Shikimate 5-phosphate  (cytosol)
   Genes: WP_090604221.1

6. 3-phosphoshikimate 1-carboxyvinyltransferase, EC 2.5.1.19
   Phosphoenolpyruvate + Shikimate 5-phosphate <-> 5-O-(1-Carboxyvinyl)-3-phosphoshikimate + Phosphate  (cytosol)
   Genes: WP_090608620.1

7. Chorismate synthase, EC 4.2.3.5
   5-O-(1-Carboxyvinyl)-3-phosphoshikimate -> Chorismate + Phosphate  (cytosol)
   Genes: WP_090608622.1

8. Anthranilate synthase, EC 4.1.3.27
   Chorismate + L-Glutamine -> Anthranilate + L-Glutamate + H+ + Pyruvate  (cytosol)
   Genes: WP_090603671.1 or WP_090606319.1 or WP_090606320.1 or WP_090606990.1 or (WP_090606319.1 and WP_090606320.1)

9. Anthranilate phosphoribosyltransferase, EC 2.4.2.18
   Anthranilate + 5-Phospho-alpha-D-ribose 1-diphosphate -> Diphosphate + N-(5-Phospho-D-ribosyl)anthranilate  (cytosol)
   Genes: WP_090603671.1 or WP_090606320.1

10. Phosphoribosylanthranilate isomerase (irreversible), EC 5.3.1.24
   N-(5-Phospho-D-ribosyl)anthranilate -> 1-(2-Carboxyphenylamino)-1-deoxy-D-ribulose 5-phosphate  (cytosol)
   Genes: WP_090603673.1

11. Indole-3-glycerol-phosphate synthase, EC 4.1.1.48
   1-(2-Carboxyphenylamino)-1-deoxy-D-ribulose 5-phosphate + H+ -> C'-(3-Indolyl)-glycerol 3-phosphate + CO2 + H2O  (cytosol)
   Genes: WP_090603673.1 or WP_090606317.1 or WP_090606319.1

12. Tryptophan synthase (indoleglycerol phosphate), EC 4.2.1.20
   C'-(3-Indolyl)-glycerol 3-phosphate + L-Serine -> Glyceraldehyde 3-phosphate + H2O + L-Tryptophan  (cytosol)
   Genes: WP_090603677.1 or (WP_090603675.1 and WP_090603677.1) or (WP_090603677.1 and WP_090608010.1)

13. Tryptophanase (L-tryptophan), EC 4.1.99.1
   H2O + L-Tryptophan <-> Indole + Ammonium + Pyruvate  (cytosol)
   Genes: WP_090604829.1

14. Tryptophan synthase (indole), EC 4.2.1.20
   Indole + L-Serine -> H2O + L-Tryptophan  (cytosol)
   Genes: WP_090603675.1 or WP_090608010.1

15. Tryptophan synthase (indoleglycerol phosphate), EC 4.2.1.20
   C'-(3-Indolyl)-glycerol 3-phosphate -> Glyceraldehyde 3-phosphate + Indole  (cytosol)
   Genes: WP_090603677.1

16. Phenylalanine transaminase, EC 2.6.1.9
   2-Oxoglutarate + L-Phenylalanine <-> L-Glutamate + Phenylpyruvate  (cytosol)
   Genes: WP_090602073.1 or WP_090602822.1 or WP_090604851.1 or WP_090605406.1 or WP_090606615.1 or WP_090607450.1 or WP_090608608.1

17. Tyrosine transaminase, EC 2.6.1.1, 2.6.1.5, 2.6.1.57
   2-Oxoglutarate + L-Tyrosine <-> 3-(4-Hydroxyphenyl)pyruvate + L-Glutamate  (cytosol)
   Genes: WP_090602822.1 or WP_090604851.1 or WP_090605406.1 or WP_090606615.1 or WP_090607450.1

18. Chorismate mutase, EC 5.4.99.5
   Chorismate -> Prephenate  (cytosol)
   Genes: WP_090608616.1 or WP_090608618.1

19. Prephenate dehydrogenase, EC 1.3.1.12
   NAD+ + Prephenate -> 3-(4-Hydroxyphenyl)pyruvate + CO2 + NADH  (cytosol)
   Genes: WP_090604849.1

20. Prephenate dehydratase, EC 4.2.1.91
   H+ + Prephenate -> CO2 + H2O + Phenylpyruvate  (cytosol)
   Genes: WP_090608616.1

Subsystem: Tyrosine, Tryptophan, and Phenylalanine Metabolism